Propanoate metabolism in Parasutterella excrementihominis (metagenomic species pangenome msp_0145)
Subsystem of Gut microbiome atlas model msp_0145, a genome-scale metabolic model of Parasutterella excrementihominis (metagenomic species pangenome msp_0145). It holds 6 reactions.
The model file names no subsystems; reactions are grouped by the subsystem or pathway that their identifiers have in BiGG, VMH, KEGG or MetaCyc, so a group may be only a fragment of its pathway.

1. Propanoate:CoA ligase (ADP-forming), EC 6.2.1.13
   ATP + CoA + Propionate ⇌ ADP + Phosphate + Propionyl-CoA  (cytosol)

2. acetyl-CoA:phosphate acetyltransferase, EC 2.3.1.8
   Phosphate + H+ + Propionyl-CoA ⇌ CoA + Propionyl phosphate  (cytosol)

3. Propanoyl-CoA:(acceptor) 2,3-oxidoreductase, EC 1.3.99.3
   Propionyl-CoA + Electron-transferring flavoprotein ⇌ Acrylyl-CoA + Reduced electron-transferring flavoprotein  (cytosol)

4. 2-oxobutanoate:ferredoxin 2-oxidoreductase (CoA-propanoylating), EC 1.2.7.1, 1.2.7.2
   CoA + 2-Oxobutyrate + 2 Oxidizedferredoxin ⇌ CO2 + 2 H+ + Propionyl-CoA + 2 Reducedferredoxin  (cytosol)

5. 2-Hydroxybutyrate:NAD+ oxidoreductase, EC 1.1.1.27
   NADH + H+ + 2-Oxobutyrate → NAD + 2-Hydroxybutyrate  (cytosol)

6. 2-Hydroxybutane-1,2,3-tricarboxylate hydro-lyase, EC 4.2.1.79
   2-Methylcitrate ⇌ H2O + cis-2-Methylaconitate  (cytosol)